Pathway: Nucleotide metabolism - Mycoplasmopsis fermentans PG18
KEGG pathway mfp01232
Organism: Mycoplasmopsis fermentans PG18 (Prokaryotes > Bacteria > Mycoplasmatota > Mycoplasmopsis)
Derived from the reference map by orthology, which does not show that the pathway is active here.
Class: Pathway map

Pyrimidine ribonucleotide biosynthesis, UMP => UDP/UTP,CDP/CTP (module M00052, partly present):
(1) UMP <=> UDP. ATP + UMP <=> ADP + UDP (R00158, EC 2.7.4.22). Catalysed by uridylate kinase: MBIO_0536.
(2) UDP <=> UTP. Reaction R00156. No gene is listed for this step.
(3) UTP => CTP. ATP + UTP + Ammonia <=> ADP + Orthophosphate + CTP (R00571, EC 6.3.4.2). Catalysed by CTP synthase: MBIO_0625. Alternatively: ATP + UTP + L-Glutamine + H2O <=> ADP + Orthophosphate + CTP + L-Glutamate (R00573, EC 6.3.4.2). Catalysed by CTP synthase: MBIO_0625.
(4) CTP <=> CDP. Reaction R00570. No gene is listed for this step.

Further reactions:
  dTMP => dTDP. ATP + dTMP <=> ADP + dTDP (R02094, EC 2.7.4.9). Catalysed by dTMP kinase: MBIO_0767.
  Inosine <=> Hypoxanthine. Inosine + Orthophosphate <=> Hypoxanthine + alpha-D-Ribose 1-phosphate (R01863, EC 2.4.2.1). Catalysed by purine-nucleoside phosphorylase: MBIO_0421, MBIO_0773.
  AMP <=> ADP. ATP + AMP <=> 2 ADP (R00127, EC 2.7.4.3). Catalysed by adenylate kinase: MBIO_0801.
  GMP <=> GDP. ATP + GMP <=> ADP + GDP (R00332, EC 2.7.4.8). Catalysed by guanylate kinase: MBIO_0511.
  Guanosine <=> Guanine. Guanosine + Orthophosphate <=> Guanine + alpha-D-Ribose 1-phosphate (R02147, EC 2.4.2.1). Catalysed by purine-nucleoside phosphorylase: MBIO_0421, MBIO_0773.
  Adenine <=> AMP. AMP + Diphosphate <=> Adenine + 5-Phospho-alpha-D-ribose 1-diphosphate (R00190, EC 2.4.2.7). Catalysed by adenine phosphoribosyltransferase: MBIO_0137.
  Hypoxanthine => IMP. IMP + Diphosphate <=> Hypoxanthine + 5-Phospho-alpha-D-ribose 1-diphosphate (R01132, EC 2.4.2.8). Catalysed by hypoxanthine phosphoribosyltransferase: MBIO_0428.
  Deoxyguanosine <=> Guanine. Deoxyguanosine + Orthophosphate <=> Guanine + 2-Deoxy-D-ribose 1-phosphate (R01969, EC 2.4.2.1). Catalysed by purine-nucleoside phosphorylase: MBIO_0421, MBIO_0773.
  Guanine => GMP. GMP + Diphosphate <=> Guanine + 5-Phospho-alpha-D-ribose 1-diphosphate (R01229, EC 2.4.2.8). Catalysed by hypoxanthine phosphoribosyltransferase: MBIO_0428.
  dGMP <=> dGDP. ATP + dGMP <=> ADP + dGDP (R02090, EC 2.7.4.8). Catalysed by guanylate kinase: MBIO_0511.
  Uracil => UMP. UMP + Diphosphate <=> Uracil + 5-Phospho-alpha-D-ribose 1-diphosphate (R00966, EC 2.4.2.9). Catalysed by uracil phosphoribosyltransferase: MBIO_0575.
  Uridine <=> Uracil. Uridine + Orthophosphate <=> Uracil + alpha-D-Ribose 1-phosphate (R01876, EC 2.4.2.2). Catalysed by pyrimidine-nucleoside phosphorylase: MBIO_0420.
  CMP <=> CDP. ATP + CMP <=> ADP + CDP (R00512, EC 2.7.4.25). Catalysed by CMP/dCMP kinase: MBIO_0211.
  Cytidine => Uridine. Cytidine + H2O <=> Uridine + Ammonia (R01878, EC 3.5.4.5). Catalysed by cytidine deaminase: MBIO_0128.
  Cytidine <=> Cytosine. Cytidine + Orthophosphate <=> Cytosine + alpha-D-Ribose 1-phosphate (R02296, EC 2.4.2.2). Catalysed by pyrimidine-nucleoside phosphorylase: MBIO_0420.
  dCMP => dUMP. dCMP + H2O <=> dUMP + Ammonia (R01663, EC 3.5.4.12). Catalysed by dCMP deaminase: MBIO_0674.
  dUMP => dUDP. ATP + dUMP <=> ADP + dUDP (R02098, EC 2.7.4.9). Catalysed by dTMP kinase: MBIO_0767.
  Deoxyuridine => dUMP. ATP + Deoxyuridine <=> ADP + dUMP (R02099, EC 2.7.1.21). Catalysed by thymidine kinase: MBIO_0496.
  dCMP <=> dCDP. ATP + dCMP <=> ADP + dCDP (R01665, EC 2.7.4.25). Catalysed by CMP/dCMP kinase: MBIO_0211.
  Deoxycytidine => Deoxyuridine. Deoxycytidine + H2O <=> Deoxyuridine + Ammonia (R02485, EC 3.5.4.5). Catalysed by cytidine deaminase: MBIO_0128.
  Thymidine => dTMP. ATP + Thymidine <=> ADP + dTMP (R01567, EC 2.7.1.21). Catalysed by thymidine kinase: MBIO_0496.
  Thymidine <=> Thymine. Thymidine + Orthophosphate <=> Thymine + 2-Deoxy-D-ribose 1-phosphate (R01570, EC 2.4.2.2). Catalysed by pyrimidine-nucleoside phosphorylase: MBIO_0420.
  Adenosine <=> Adenine. Adenosine + Orthophosphate <=> Adenine + alpha-D-Ribose 1-phosphate (R01561, EC 2.4.2.1). Catalysed by purine-nucleoside phosphorylase: MBIO_0421, MBIO_0773.
  Xanthine => Xanthosine 5'-phosphate. Xanthosine 5'-phosphate + Diphosphate <=> Xanthine + 5-Phospho-alpha-D-ribose 1-diphosphate (R02142, EC 2.4.2.8). Catalysed by hypoxanthine phosphoribosyltransferase: MBIO_0428.
  Xanthosine <=> Xanthine. Xanthosine + Orthophosphate <=> Xanthine + alpha-D-Ribose 1-phosphate (R02297, EC 2.4.2.1). Catalysed by purine-nucleoside phosphorylase: MBIO_0421, MBIO_0773.
  Deoxyinosine <=> Hypoxanthine. Deoxyinosine + Orthophosphate <=> Hypoxanthine + 2-Deoxy-D-ribose 1-phosphate (R02748, EC 2.4.2.1). Catalysed by purine-nucleoside phosphorylase: MBIO_0421, MBIO_0773.
  dAMP <=> dADP. ATP + dAMP <=> ADP + dADP (R01547, EC 2.7.4.3). Catalysed by adenylate kinase: MBIO_0801.
  Deoxyadenosine <=> Adenine. Deoxyadenosine + Orthophosphate <=> Adenine + 2-Deoxy-D-ribose 1-phosphate (R02557, EC 2.4.2.1). Catalysed by purine-nucleoside phosphorylase: MBIO_0421, MBIO_0773.
